One subsystem of Borkfalkia_sp904373255_corn_gapFilled_adapted (ParkinsonLab/Chicken_microbiome), a genome-scale metabolic model of an organism or community that the file does not name: 7 reactions and 1 gene.

reaction | equation | compartment | EC | gene rule | PMID
L-Aspartate:2-oxoglutarate aminotransferase | 2-Oxoglutarate + L-Aspartate ⇌ Oxaloacetate + L-Glutamate | cytosol | 2.6.1.1 | k141_154_991_8 | -
L-Phenylalanine:2-oxoglutarate aminotransferase | 2-Oxoglutarate + L-Phenylalanine ⇌ L-Glutamate + Phenylpyruvate | cytosol | 2.6.1.1, 2.6.1.57, 2.6.1.27 | k141_154_991_8 | -
L-Tyrosine:2-oxoglutarate aminotransferase | 2-Oxoglutarate + L-Tyrosine ⇌ L-Glutamate + p-hydroxyphenylpyruvate | cytosol | 2.6.1.1 | k141_154_991_8 | -
L-Cysteine:2-oxoglutarate aminotransferase | 2-Oxoglutarate + L-Cysteine ⇌ L-Glutamate + Mercaptopyruvate | cytosol | 2.6.1.1 | k141_154_991_8 | -
L-Cysteate:2-oxoglutarate aminotransferase | 2-Oxoglutarate + L-Cysteate ⇌ L-Glutamate + 3-Sulfopyruvate | cytosol | 2.6.1.1 | k141_154_991_8 | -
3-Sulfino-L-alanine:2-oxoglutarate aminotransferase | 2-Oxoglutarate + 3-Sulfinoalanine ⇌ L-Glutamate + 3-Sulfinopyruvate | cytosol | 2.6.1.1 | k141_154_991_8 | -
L-erythro-4-Hydroxyglutamate:2-oxoglutarate aminotransferase | 2-Oxoglutarate + (2S,4R)-2-amino-4-hydroxypentanedioate ⇌ L-Glutamate + (2R)-2-hydroxy-4-oxopentanedioate | cytosol | 2.6.1.1 | k141_154_991_8 | -

Subsystem: L-aspartate degradation I